Terpenoid backbone biosynthesis in Roseburia hominis (metagenomic species pangenome msp_0071)
Subsystem of Gut microbiome atlas model msp_0071, a genome-scale metabolic model of Roseburia hominis (metagenomic species pangenome msp_0071). It holds 16 reactions.
The model file names no subsystems; reactions are grouped by the subsystem or pathway that their identifiers have in BiGG, VMH, KEGG or MetaCyc, so a group may be only a fragment of its pathway.

1. (R)-Mevalonate:NAD+ oxidoreductase (CoA-acetylating), EC 1.1.1.88
   2 NAD + CoA + Mevalonic acid <=> 2 NADH + 2 H+ + HMG-CoA  (cytosol)

2. ATP:(R)-5-phosphomevalonate phosphotransferase, EC 2.7.4.2
   ATP + 5-phosphomevalonate <=> ADP + 5-diphosphomevalonate  (cytosol)

3. ATP:(R)-5-diphosphomevalonate carboxy-lyase (dehydrating), EC 4.1.1.33
   ATP + 5-diphosphomevalonate => ADP + Phosphate + CO2 + Isopentenyldiphosphate  (cytosol)

4. Isopentenyl-diphosphate delta3-delta2-isomerase, EC 5.3.3.2
   Isopentenyldiphosphate <=> DMAPP  (cytosol)

5. Dimethylallyl-diphosphate:isopentenyl-diphosphate, EC 2.5.1.1, 2.5.1.10, 2.5.1.29
   Isopentenyldiphosphate + DMAPP => PPi + Geranyldiphosphate  (cytosol)

6. Geranyl-diphosphate:isopentenyl-diphosphate geranyltrans-transferase, EC 2.5.1.1, 2.5.1.10, 2.5.1.29
   Isopentenyldiphosphate + Geranyldiphosphate => PPi + Farnesyldiphosphate  (cytosol)

7. trans,trans-Farnesyl-diphosphate:isopentenyl-diphosphate, EC 2.5.1.29
   Isopentenyldiphosphate + Farnesyldiphosphate => PPi + Geranylgeranyl diphosphate  (cytosol)

8. decaprenyl synthase, EC 2.5.1.91
   7 Isopentenyldiphosphate + Farnesyldiphosphate => 7 PPi + all trans Decaprenyl diphosphate  (cytosol)

9. di-trans,poly-cis-Decaprenyl-diphosphate:isopentenyl-diphosphate, EC 2.5.1.31
   7 Isopentenyldiphosphate + trans,trans,cis-Geranylgeranyl diphosphate => 7 PPi + Bactoprenyl diphosphate  (cytosol)

10. CTP: 2-C-Methyl-D-erythritol 4-phosphate cytidylyltransferase, EC 2.7.7.60
   CTP + 2-C-methyl-D-erythritol4-phosphate <=> PPi + 4--cytidine5-diphospho-2-C-methyl-D-erythritol  (cytosol)

11. ATP: 4-(Cytidine 5'-diphospho)-2-C-methyl-D-erythritol, EC 2.7.1.148
   ATP + 4--cytidine5-diphospho-2-C-methyl-D-erythritol <=> ADP + 2-phospho-4--cytidine5-diphospho-2-C-methyl-D-erythritol  (cytosol)

12. 2-Phospho-4-(cytidine 5'-diphospho)-2-C-methyl-D-erythritol, EC 4.6.1.12
   CMP + 2-C-methyl-D-erythritol2-4-cyclodiphosphate => 2-phospho-4--cytidine5-diphospho-2-C-methyl-D-erythritol  (cytosol)

13. 1-Deoxy-D-xylulose-5-phosphate isomeroreductase, EC 1.1.1.267
   NADP + 2-C-methyl-D-erythritol4-phosphate <=> NADPH + H+ + 1-deoxy-D-xylulose5-phosphate  (cytosol)

14. (E)-4-hydroxy-3-methylbut-2-en-1-yl-diphosphate:oxidized ferredoxinoxidoreductase (hydrating), EC 1.17.7.1
   2-C-methyl-D-erythritol2-4-cyclodiphosphate + 2 Reducedferredoxin <=> H2O + 1-Hydroxy-2-methyl-2-butenyl 4-diphosphate + 2 Oxidizedferredoxin  (cytosol)

15. isopentenyl-diphosphate:NAD(P)+ oxidoreductase, EC 1.17.1.2
   NADPH + H+ + 1-Hydroxy-2-methyl-2-butenyl 4-diphosphate => H2O + NADP + Isopentenyldiphosphate  (cytosol)

16. 1-hydroxy-2-methyl-2-(E)-butenyl 4-diphosphate reductase (dmpp), EC 1.17.1.2
   NADH + H+ + 1-Hydroxy-2-methyl-2-butenyl 4-diphosphate => H2O + NAD + DMAPP  (cytosol)